# Metabolic pathways - Entamoeba histolytica (part 1 of 3)
KEGG pathway ehi01100
Organism: Entamoeba histolytica (Eukaryotes > Protists > Amoebozoa > Entamoeba)
Derived from the reference map by orthology, which does not show that the pathway is active here.
Class: Pathway map

## Glycolysis (Embden-Meyerhof pathway), glucose => pyruvate (module M00001, complete in this genome)
Step 1: alpha-D-Glucose <=> alpha-D-Glucose 6-phosphate. ATP + alpha-D-Glucose <=> ADP + alpha-D-Glucose 6-phosphate (R01786, EC 2.7.1.1). Catalysed by hexokinase: 77.t00021 (EHI_098290), 19.t00020 (EHI_098560).
Step 2: alpha-D-Glucose 6-phosphate <=> D-Fructose 6-phosphate (R13199, EC 5.3.1.9). Catalysed by glucose-6-phosphate isomerase: 209.t00016 (EHI_047730).
Step 3: D-Fructose 6-phosphate <=> D-Fructose 1,6-bisphosphate. ATP + D-Fructose 6-phosphate <=> ADP + D-Fructose 1,6-bisphosphate (R00756, EC 2.7.1.11). Catalysed by 6-phosphofructokinase 1: 85.t00007 (EHI_103590), 74.t00023 (EHI_163630), 12.t00038 (EHI_187040).
Step 4: D-Fructose 1,6-bisphosphate <=> Glycerone phosphate + D-Glyceraldehyde 3-phosphate (R01068, EC 4.1.2.13). Catalysed by fructose-bisphosphate aldolase, class II: 223.t00001 (EHI_098570).
Step 5: Glycerone phosphate <=> D-Glyceraldehyde 3-phosphate. D-Glyceraldehyde 3-phosphate <=> Glycerone phosphate (R01015, EC 5.3.1.1). Catalysed by triosephosphate isomerase (TIM): 202.t00008 (EHI_056480).
Step 6: D-Glyceraldehyde 3-phosphate <=> 3-Phospho-D-glyceroyl phosphate. D-Glyceraldehyde 3-phosphate + Orthophosphate + NAD+ <=> 3-Phospho-D-glyceroyl phosphate + NADH + H+ (R01061, EC 1.2.1.12). Catalysed by glyceraldehyde 3-phosphate dehydrogenase (phosphorylating): 224.t00017 (EHI_008200), 12.t00040 (EHI_167320), 55.t00032 (EHI_187020).
Step 7: 3-Phospho-D-glyceroyl phosphate <=> 3-Phospho-D-glycerate. ATP + 3-Phospho-D-glycerate <=> ADP + 3-Phospho-D-glyceroyl phosphate (R01512, EC 2.7.2.3). Catalysed by phosphoglycerate kinase: 75.t00020 (EHI_188180).
Step 8: 3-Phospho-D-glycerate <=> 2-Phospho-D-glycerate. 2-Phospho-D-glycerate <=> 3-Phospho-D-glycerate (R01518, EC 5.4.2.12). Catalysed by 2,3-bisphosphoglycerate-independent phosphoglycerate mutase: 60.t00033 (EHI_050940), EHI_112990.
Step 9: 2-Phospho-D-glycerate <=> Phosphoenolpyruvate. 2-Phospho-D-glycerate <=> Phosphoenolpyruvate + H2O (R00658, EC 4.2.1.11). Catalysed by enolase 1/2/3: 337.t00001 (EHI_130700).
Step 10: Phosphoenolpyruvate <=> Pyruvate. ATP + Pyruvate <=> ADP + Phosphoenolpyruvate (R00200, EC 2.7.1.40). Catalysed by pyruvate kinase: 345.t00008 (EHI_098420).

## Coenzyme A biosynthesis, pantothenate => CoA (module M00120, complete in this genome)
Step 1: Pantothenate <=> D-4'-Phosphopantothenate. ATP + Pantothenate <=> ADP + D-4'-Phosphopantothenate (R03018, EC 2.7.1.33). Catalysed by type II pantothenate kinase: EHI_183060.
Step 2: D-4'-Phosphopantothenate <=> (R)-4'-Phosphopantothenoyl-L-cysteine. CTP + D-4'-Phosphopantothenate + L-Cysteine <=> CMP + Diphosphate + (R)-4'-Phosphopantothenoyl-L-cysteine (R04231, EC 6.3.2.5). Catalysed by phosphopantothenoylcysteine decarboxylase / phosphopantothenate---cysteine ligase: EHI_092330, 50.t00036 (EHI_164490).
Step 3: (R)-4'-Phosphopantothenoyl-L-cysteine <=> Pantetheine 4'-phosphate. (R)-4'-Phosphopantothenoyl-L-cysteine <=> Pantetheine 4'-phosphate + CO2 (R03269, EC 4.1.1.36). Catalysed by phosphopantothenoylcysteine decarboxylase / phosphopantothenate---cysteine ligase: EHI_092330, 50.t00036.
Step 4: Pantetheine 4'-phosphate <=> Dephospho-CoA. ATP + Pantetheine 4'-phosphate <=> Diphosphate + Dephospho-CoA (R03035, EC 2.7.7.3). Catalysed by pantetheine-phosphate adenylyltransferase: EHI_006680.
Step 5: Dephospho-CoA <=> CoA. ATP + Dephospho-CoA <=> ADP + CoA (R00130, EC 2.7.1.24). Catalysed by dephospho-CoA kinase: 361.t00011 (EHI_040840), 23.t00005 (EHI_155780).

## UDP-Glc biosynthesis, Glc => UDP-Glc (module M00549, complete in this genome)
Step 1: alpha-D-Glucose <=> alpha-D-Glucose 6-phosphate. Reaction R01786 (77.t00021, 19.t00020), as in step 1 of module M00001.
Step 2: alpha-D-Glucose 6-phosphate <=> D-Glucose 1-phosphate. D-Glucose 1-phosphate <=> alpha-D-Glucose 6-phosphate (R00959, EC 5.4.2.2). Catalysed by phosphoglucomutase: 5.t00030 (EHI_110120), 409.t00002 (EHI_185280).
Step 3: D-Glucose 1-phosphate <=> UDP-glucose. UTP + D-Glucose 1-phosphate <=> Diphosphate + UDP-glucose (R00289, EC 2.7.7.9). Catalysed by UTP--glucose-1-phosphate uridylyltransferase: 106.t00014 (EHI_000440).

## Phosphatidylcholine (PC) biosynthesis, PE => PC (module M00091, complete in this genome)
Step 1: Phosphatidylethanolamine <=> Phosphatidyl-N-methylethanolamine. S-Adenosyl-L-methionine + Phosphatidylethanolamine <=> S-Adenosyl-L-homocysteine + Phosphatidyl-N-methylethanolamine (R02056, EC 2.1.1.17). Catalysed by phosphatidylethanolamine/phosphatidyl-N-methylethanolamine N-methyltransferase: EHI_153710.
Step 2: Phosphatidyl-N-methylethanolamine <=> Phosphatidyl-N-dimethylethanolamine. S-Adenosyl-L-methionine + Phosphatidyl-N-methylethanolamine <=> S-Adenosyl-L-homocysteine + Phosphatidyl-N-dimethylethanolamine (R03424, EC 2.1.1.71). Catalysed by phosphatidylethanolamine/phosphatidyl-N-methylethanolamine N-methyltransferase: EHI_153710.
Step 3: Phosphatidyl-N-dimethylethanolamine <=> Phosphatidylcholine. S-Adenosyl-L-methionine + Phosphatidyl-N-dimethylethanolamine <=> S-Adenosyl-L-homocysteine + Phosphatidylcholine (R01320, EC 2.1.1.71). Catalysed by phosphatidylethanolamine/phosphatidyl-N-methylethanolamine N-methyltransferase: EHI_153710.

## Phosphatidylethanolamine (PE) biosynthesis, ethanolamine => PE (module M00092, complete in this genome)
Step 1: Ethanolamine <=> Ethanolamine phosphate. ATP + Ethanolamine <=> ADP + Ethanolamine phosphate (R01468, EC 2.7.1.82). Catalysed by ethanolamine kinase: 1.t00095 (EHI_148580), 6.t00004 (EHI_152340).
Step 2: Ethanolamine phosphate <=> CDP-ethanolamine. CTP + Ethanolamine phosphate <=> Diphosphate + CDP-ethanolamine (R02038, EC 2.7.7.14). Catalysed by ethanolamine-phosphate cytidylyltransferase: 269.t00004 (EHI_095120), 60.t00017 (EHI_140590).
Step 3: CDP-ethanolamine <=> Phosphatidylethanolamine. CDP-ethanolamine + 1,2-Diacyl-sn-glycerol <=> CMP + Phosphatidylethanolamine (R02057, EC 2.7.8.1). Catalysed by ethanolaminephosphotransferase: 78.t00028 (EHI_045570), 133.t00017 (EHI_054720), 8.t00052 (EHI_067920), 161.t00014 (EHI_182040).

## UDP-L-Rha biosynthesis, UDP-Glc => UDP-L-Rha (module M01021, complete in this genome)
Step 1: UDP-glucose <=> UDP-4-dehydro-6-deoxy-D-glucose. UDP-glucose <=> UDP-4-dehydro-6-deoxy-D-glucose + H2O (R00293, EC 4.2.1.76). Catalysed by UDP-glucose 4,6-dehydratase: 11.t00065 (EHI_125700).
Step 2: UDP-4-dehydro-6-deoxy-D-glucose <=> UDP-4-keto-rhamnose (R08704, EC 1.1.1.-, 5.1.3.-). Catalysed by 3,5-epimerase/4-reductase: 22.t00056 (EHI_152130).
Step 3: UDP-4-keto-rhamnose <=> UDP-L-rhamnose. UDP-4-keto-rhamnose + NADPH + H+ <=> UDP-L-rhamnose + NADP+ (R08705, EC 1.1.1.-). Catalysed by 3,5-epimerase/4-reductase: 22.t00056.

## GDP-Man biosynthesis, Man => GDP-Man (module M01015, complete in this genome)
Step 1: D-Mannose <=> D-Mannose 6-phosphate. ATP + D-Mannose <=> ADP + D-Mannose 6-phosphate (R01326, EC 2.7.1.1). Catalysed by hexokinase: 77.t00021, 19.t00020.
Step 2: D-Mannose 6-phosphate <=> D-Mannose 1-phosphate (R01818, EC 5.4.2.8). Catalysed by phosphomannomutase: 246.t00005 (EHI_084950); phosphomannomutase: 26.t00064 (EHI_179810).
Step 3: D-Mannose 1-phosphate <=> GDP-mannose. GTP + D-Mannose 1-phosphate <=> Diphosphate + GDP-mannose (R00885, EC 2.7.7.13). Catalysed by mannose-1-phosphate guanylyltransferase: 218.t00017 (EHI_052810).

## Cysteine biosynthesis, serine => cysteine (module M00021, complete in this genome)
Step 1: L-Serine <=> O-Acetyl-L-serine. L-Serine + Acetyl-CoA <=> O-Acetyl-L-serine + CoA (R00586, EC 2.3.1.30). Catalysed by serine O-acetyltransferase: 253.t00006 (EHI_021570), 13.t00033 (EHI_153430).
Step 2: O-Acetyl-L-serine + Hydrogen sulfide <=> L-Cysteine. O-Acetyl-L-serine + Hydrogen sulfide <=> L-Cysteine + Acetate (R00897, EC 2.5.1.47). Catalysed by cysteine synthase: 189.t00001 (EHI_024230), 89.t00017 (EHI_060340), 487.t00002 (EHI_160930).

## Polyamine biosynthesis, arginine => ornithine => putrescine (module M00134, complete in this genome)
Step 1: L-Arginine <=> L-Ornithine. L-Arginine + H2O <=> L-Ornithine + Urea (R00551, EC 3.5.3.1). Catalysed by arginase: 6.t00005 (EHI_152330).
Step 2: L-Ornithine <=> Putrescine. L-Ornithine <=> Putrescine + CO2 (R00670, EC 4.1.1.17). Catalysed by ornithine decarboxylase: 36.t00008 (EHI_100430).

## Sphingosine degradation (module M00100, complete in this genome)
Step 1: Sphingosine <=> Sphingosine 1-phosphate. Sphingosine + ATP <=> Sphingosine 1-phosphate + ADP (R01926, EC 2.7.1.91). Catalysed by sphingosine kinase: 25.t00015 (EHI_023410).
Step 2: Sphingosine 1-phosphate <=> Ethanolamine phosphate. Sphingosine 1-phosphate <=> Ethanolamine phosphate + Hexadecenal (R06516, EC 4.1.2.27). Catalysed by sphinganine-1-phosphate aldolase: 73.t00003 (EHI_039350).

## Glycogen degradation, glycogen => glucose-6P (module M00855, complete in this genome)
Step 1: Starch <=> D-Glucose 1-phosphate. Starch + Orthophosphate <=> Amylose + D-Glucose 1-phosphate (R02111, EC 2.4.1.1). Catalysed by glycogen phosphorylase: 24.t00009 (EHI_096830), 35.t00052 (EHI_138380); 4-alpha-glucanotransferase: 1.t00098 (EHI_148560); glycogen debranching enzyme: 77.t00009 (EHI_098360).
Step 2: D-Glucose 1-phosphate <=> D-Glucose 6-phosphate (R08639, EC 5.4.2.2). Catalysed by phosphoglucomutase: 5.t00030, 409.t00002.

## Reductive pentose phosphate cycle (Calvin cycle) (module M00165, partly present)
Step 1: CO2 + D-Ribulose 1,5-bisphosphate <=> 3-Phospho-D-glycerate. Reaction R00024. No gene is listed for this step.
Step 2: 3-Phospho-D-glycerate <=> 3-Phospho-D-glyceroyl phosphate. Reaction R01512 (75.t00020), as in step 7 of module M00001.
Step 3: 3-Phospho-D-glyceroyl phosphate <=> D-Glyceraldehyde 3-phosphate. Reaction R01061 (224.t00017, 12.t00040, 55.t00032), as in step 6 of module M00001.
Step 4: D-Glyceraldehyde 3-phosphate <=> Glycerone phosphate. Reaction R01015 (202.t00008), as in step 5 of module M00001.
Step 5: D-Glyceraldehyde 3-phosphate + Glycerone phosphate <=> D-Fructose 1,6-bisphosphate. Reaction R01068 (223.t00001), as in step 4 of module M00001.
Step 6: D-Fructose 1,6-bisphosphate <=> D-Fructose 6-phosphate. Reaction R00762. No gene is listed for this step.
Step 7: D-Fructose 6-phosphate + D-Glyceraldehyde 3-phosphate <=> D-Erythrose 4-phosphate + D-Xylulose 5-phosphate (R01067, EC 2.2.1.1). Catalysed by transketolase: 196.t00020 (EHI_002160), 382.t00004 (EHI_011410), EHI_177870.
Step 8: D-Erythrose 4-phosphate + Glycerone phosphate <=> Sedoheptulose 1,7-bisphosphate. Sedoheptulose 1,7-bisphosphate <=> Glycerone phosphate + D-Erythrose 4-phosphate (R01829, EC 4.1.2.13). Catalysed by fructose-bisphosphate aldolase, class II: 223.t00001.
Step 9: From the product of step 7: D-Erythrose 4-phosphate + D-Fructose 6-phosphate <=> Sedoheptulose 7-phosphate + D-Glyceraldehyde 3-phosphate. Reaction R08575. No gene is listed for this step.
Step 10: From the product of step 8: Sedoheptulose 1,7-bisphosphate <=> Sedoheptulose 7-phosphate. Reaction R01845. No gene is listed for this step.
Step 11: Sedoheptulose 7-phosphate + D-Glyceraldehyde 3-phosphate <=> D-Ribose 5-phosphate + D-Xylulose 5-phosphate (R01641, EC 2.2.1.1). Catalysed by transketolase: 196.t00020, 382.t00004, EHI_177870.
Step 12: D-Ribose 5-phosphate <=> D-Ribulose 5-phosphate (R01056, EC 5.3.1.6). Catalysed by ribose 5-phosphate isomerase B: 156.t00004 (EHI_176150).
Step 13: From the product of step 11: D-Xylulose 5-phosphate <=> D-Ribulose 5-phosphate. D-Ribulose 5-phosphate <=> D-Xylulose 5-phosphate (R01529, EC 5.1.3.1). Catalysed by ribulose-phosphate 3-epimerase: 53.t00013 (EHI_006900).
Step 14: D-Ribulose 5-phosphate <=> D-Ribulose 1,5-bisphosphate. Reaction R01523. No gene is listed for this step.

## Deoxyribonucleotide biosynthesis, ADP/GDP/CDP/UDP => dATP/dGTP/dCTP/dUTP (module M00053, partly present)
Step 1: ADP <=> dADP. Reaction R02017. No gene is listed for this step.
Step 2: dADP <=> dATP. ATP + dADP <=> ADP + dATP (R01137, EC 2.7.4.6). Catalysed by nucleoside-diphosphate kinase: 38.t00039 (EHI_104360).
Step 3: New starting compound: GDP <=> dGDP. Reaction R02019. No gene is listed for this step.
Step 4: dGDP <=> dGTP. ATP + dGDP <=> ADP + dGTP (R01857, EC 2.7.4.6). Catalysed by nucleoside-diphosphate kinase: 38.t00039.
Step 5: New starting compound: CDP <=> dCDP. Reaction R02024. No gene is listed for this step.
Step 6: dCDP <=> dCTP. ATP + dCDP <=> ADP + dCTP (R02326, EC 2.7.4.6). Catalysed by nucleoside-diphosphate kinase: 38.t00039.
Step 7: New starting compound: UDP <=> dUDP. Reaction R02018. No gene is listed for this step.
Step 8: dUDP <=> dUTP. ATP + dUDP <=> ADP + dUTP (R02331, EC 2.7.4.6). Catalysed by nucleoside-diphosphate kinase: 38.t00039.

## Pyrimidine deoxyribonucleotide biosynthesis, UDP => dTTP (module M00938, partly present)
Step 1: UDP <=> dUDP. Reaction R02018. No gene is listed for this step.
Step 2: dUDP <=> dUTP. Reaction R02331 (38.t00039), as in step 8 of module M00053.
Step 3: dUTP <=> dUMP. dUTP + H2O <=> dUMP + Diphosphate (R02100, EC 3.6.1.23). Catalysed by dUTP diphosphatase: 187.t00011 (EHI_189420).
Step 4: dUMP <=> dTMP. Reaction R02101 or R06613. No gene is listed for this step.
Step 5: dTMP <=> dTDP. ATP + dTMP <=> ADP + dTDP (R02094, EC 2.7.4.9). Catalysed by dTMP kinase: 55.t00018 (EHI_008040).
Step 6: dTDP <=> dTTP. ATP + dTDP <=> ADP + dTTP (R02093, EC 2.7.4.6). Catalysed by nucleoside-diphosphate kinase: 38.t00039.

## Pyrimidine ribonucleotide biosynthesis, UMP => UDP/UTP,CDP/CTP (module M00052, partly present)
Step 1: UMP <=> UDP. ATP + UMP <=> ADP + UDP (R00158, EC 2.7.4.14). Catalysed by UMP-CMP kinase: 121.t00014 (EHI_143580).
Step 2: UDP <=> UTP. ATP + UDP <=> ADP + UTP (R00156, EC 2.7.4.6). Catalysed by nucleoside-diphosphate kinase: 38.t00039.
Step 3: UTP <=> CTP. Reaction R00571 or R00573. No gene is listed for this step.
Step 4: CTP <=> CDP. ATP + CDP <=> ADP + CTP (R00570, EC 2.7.4.6). Catalysed by nucleoside-diphosphate kinase: 38.t00039.

## Galactose degradation, Leloir pathway, galactose => alpha-D-glucose-1P (module M00632, partly present)
Step 1: D-Galactose <=> alpha-D-Galactose (R10619, EC 5.1.3.3). Catalysed by aldose 1-epimerase: 349.t00005 (EHI_094090).
Step 2: alpha-D-Galactose <=> alpha-D-Galactose 1-phosphate. ATP + alpha-D-Galactose <=> ADP + alpha-D-Galactose 1-phosphate (R01092, EC 2.7.1.6). Catalysed by galactokinase: 349.t00010 (EHI_094100).
Step 3: alpha-D-Galactose 1-phosphate + UDP-glucose <=> UDP-alpha-D-galactose + D-Glucose 1-phosphate. Reaction R00955. No gene is listed for this step.
Step 4: UDP-alpha-D-galactose <=> UDP-glucose. UDP-glucose <=> UDP-alpha-D-galactose (R00291, EC 5.1.3.2). Catalysed by UDP-glucose 4-epimerase: 226.t00013 (EHI_192050).

## Glycogen biosynthesis, glucose-1P => glycogen/starch (module M00854, partly present)
Step 1: D-Glucose 1-phosphate <=> UDP-glucose. Reaction R00289 (106.t00014), as in step 3 of module M00549.
Step 2: UDP-glucose <=> Amylose. Reaction R00292. No gene is listed for this step.
Step 3: From the substrate of step 1: D-Glucose 1-phosphate <=> ADP-glucose. Reaction R00948. No gene is listed for this step.
Step 4: ADP-glucose <=> Amylose. ADP-glucose + Amylose <=> ADP + Amylose (R02421, EC 2.4.1.21). Catalysed by starch synthase: 94.t00005 (EHI_085980).
Step 5: Amylose <=> Starch (R02110, EC 2.4.1.18). Catalysed by 1,4-alpha-glucan branching enzyme: EHI_038160, 448.t00005 (EHI_106090).

## UDP-GlcNAc biosynthesis, eukaryotes, Fru-6P => UDP-GlcNAc (module M00892, partly present)
Step 1: D-Fructose 6-phosphate <=> D-Glucosamine 6-phosphate. L-Glutamine + D-Fructose 6-phosphate <=> L-Glutamate + D-Glucosamine 6-phosphate (R00768, EC 2.6.1.16). Catalysed by glutamine---fructose-6-phosphate transaminase (isomerizing): 248.t00008 (EHI_029560).
Step 2: D-Glucosamine 6-phosphate <=> N-Acetyl-D-glucosamine 6-phosphate. Acetyl-CoA + D-Glucosamine 6-phosphate <=> CoA + N-Acetyl-D-glucosamine 6-phosphate (R02058, EC 2.3.1.4). Catalysed by glucosamine-phosphate N-acetyltransferase: 293.t00011 (EHI_080280), 405.t00007 (EHI_186340), 34.t00022 (EHI_198550).
Step 3: N-Acetyl-D-glucosamine 6-phosphate <=> N-Acetyl-alpha-D-glucosamine 1-phosphate. Reaction R08193. No gene is listed for this step.
Step 4: N-Acetyl-alpha-D-glucosamine 1-phosphate <=> UDP-N-acetyl-alpha-D-glucosamine. UTP + N-Acetyl-alpha-D-glucosamine 1-phosphate <=> Diphosphate + UDP-N-acetyl-alpha-D-glucosamine (R00416, EC 2.7.7.23). Catalysed by UDP-N-acetylglucosamine/UDP-N-acetylgalactosamine diphosphorylase: 30.t00023 (EHI_021200), 138.t00017 (EHI_039830).

## Serine biosynthesis, glycerate-3P => serine (module M00020, partly present)
Step 1: 3-Phospho-D-glycerate <=> 3-Phosphonooxypyruvate. 3-Phospho-D-glycerate + NAD+ <=> 3-Phosphonooxypyruvate + NADH + H+ (R01513, EC 1.1.1.95). Catalysed by D-3-phosphoglycerate dehydrogenase / 2-oxoglutarate reductase: 130.t00010 (EHI_060860).
Step 2: 3-Phosphonooxypyruvate <=> O-Phospho-L-serine. O-Phospho-L-serine + 2-Oxoglutarate <=> 3-Phosphonooxypyruvate + L-Glutamate (R04173, EC 2.6.1.52). Catalysed by phosphoserine aminotransferase: 30.t00047 (EHI_026360).
Step 3: O-Phospho-L-serine <=> L-Serine. Reaction R00582. No gene is listed for this step.

## Methionine degradation (module M00035, partly present)
Step 1: L-Methionine <=> S-Adenosyl-L-methionine. Orthophosphate + Diphosphate + S-Adenosyl-L-methionine <=> ATP + L-Methionine + H2O (R00177, EC 2.5.1.6). Catalysed by S-adenosylmethionine synthetase: EHI_004920, 103.t00003 (EHI_174250), EHI_195110.
Step 2: S-Adenosyl-L-methionine <=> S-Adenosyl-L-homocysteine. Reaction R04858. No gene is listed for this step.
Step 3: S-Adenosyl-L-homocysteine <=> L-Homocysteine. S-Adenosyl-L-homocysteine + H2O <=> Adenosine + L-Homocysteine (R00192, EC 3.13.2.1). Catalysed by adenosylhomocysteinase: 150.t00003 (EHI_068250).
Step 4: L-Serine + L-Homocysteine <=> L-Cystathionine. Reaction R01290. No gene is listed for this step.

## Adenine ribonucleotide biosynthesis, IMP => ADP,ATP (module M00049, partly present)
Step 1: IMP <=> N6-(1,2-Dicarboxyethyl)-AMP. Reaction R01135. No gene is listed for this step.
Step 2: N6-(1,2-Dicarboxyethyl)-AMP <=> AMP. Reaction R01083. No gene is listed for this step.
Step 3: AMP <=> ADP. ATP + AMP <=> 2 ADP (R00127, EC 2.7.4.3). Catalysed by adenylate kinase: 3.t00004 (EHI_044740), 296.t00004 (EHI_135470); adenylate kinase: 264.t00008 (EHI_001120).
Step 4: ADP <=> ATP. ATP + NDP <=> ADP + Nucleoside triphosphate (R00331, EC 2.7.4.6). Catalysed by nucleoside-diphosphate kinase: 38.t00039.

## Guanine ribonucleotide biosynthesis, IMP => GDP,GTP (module M00050, partly present)
Step 1: IMP <=> Xanthosine 5'-phosphate. Reaction R01130. No gene is listed for this step.
Step 2: Xanthosine 5'-phosphate <=> GMP. Reaction R01230 or R01231. No gene is listed for this step.
Step 3: GMP <=> GDP. ATP + GMP <=> ADP + GDP (R00332, EC 2.7.4.8). Catalysed by guanylate kinase: 62.t00003 (EHI_118910).
Step 4: GDP <=> GTP. ATP + GDP <=> ADP + GTP (R00330, EC 2.7.4.6). Catalysed by nucleoside-diphosphate kinase: 38.t00039.

## Inositol phosphate metabolism, PI=> PIP2 => Ins(1,4,5)P3 => Ins(1,3,4,5)P4 (module M00130, partly present)
Step 1: 1-Phosphatidyl-D-myo-inositol <=> 1-Phosphatidyl-1D-myo-inositol 4-phosphate. ATP + 1-Phosphatidyl-D-myo-inositol <=> ADP + 1-Phosphatidyl-1D-myo-inositol 4-phosphate (R03361, EC 2.7.1.67). Catalysed by phosphatidylinositol 4-kinase A: 1.t00083 (EHI_148700).
Step 2: 1-Phosphatidyl-1D-myo-inositol 4-phosphate <=> 1-Phosphatidyl-D-myo-inositol 4,5-bisphosphate. ATP + 1-Phosphatidyl-1D-myo-inositol 4-phosphate <=> ADP + 1-Phosphatidyl-D-myo-inositol 4,5-bisphosphate (R03469, EC 2.7.1.68). Catalysed by 1-phosphatidylinositol-4-phosphate 5-kinase: 13.t00009 (EHI_153770).
Step 3: 1-Phosphatidyl-D-myo-inositol 4,5-bisphosphate <=> D-myo-Inositol 1,4,5-trisphosphate. Reaction R03435. No gene is listed for this step.
Step 4: D-myo-Inositol 1,4,5-trisphosphate <=> 1D-myo-Inositol 1,3,4,5-tetrakisphosphate. Reaction R03433. No gene is listed for this step.

## Inositol phosphate metabolism, Ins(1,3,4)P3 => phytate (module M00132, partly present)
Step 1: 1D-myo-Inositol 1,3,4-trisphosphate <=> 1D-myo-Inositol 1,3,4,6-tetrakisphosphate. ATP + 1D-myo-Inositol 1,3,4-trisphosphate <=> ADP + 1D-myo-Inositol 1,3,4,6-tetrakisphosphate (R03429, EC 2.7.1.159). Catalysed by inositol-1,3,4-trisphosphate 5/6-kinase / inositol-tetrakisphosphate 1-kinase: 11.t00022 (EHI_042120), 151.t00008 (EHI_100310).
Step 2: 1D-myo-Inositol 1,3,4,6-tetrakisphosphate <=> 1D-myo-Inositol 1,3,4,5,6-pentakisphosphate. ATP + 1D-myo-Inositol 1,3,4,6-tetrakisphosphate <=> ADP + 1D-myo-Inositol 1,3,4,5,6-pentakisphosphate (R03478, EC 2.7.1.140). Catalysed by inositol-polyphosphate multikinase: 65.t00031 (EHI_064520).
Step 3: 1D-myo-Inositol 1,3,4,5,6-pentakisphosphate <=> Phytic acid. Reaction R05202. No gene is listed for this step.

## Guanine ribonucleotide degradation, GMP => Urate (module M00959, partly present)
Step 1: GMP <=> Guanosine. Reaction R01227. No gene is listed for this step.
Step 2: Guanosine <=> Guanine. Guanosine + Orthophosphate <=> Guanine + alpha-D-Ribose 1-phosphate (R02147, EC 2.4.2.1). Catalysed by purine-nucleoside phosphorylase: 27.t00056 (EHI_130930), 27.t00016 (EHI_130960).
Step 3: Guanine <=> Xanthine. Guanine + H2O <=> Xanthine + Ammonia (R01676, EC 3.5.4.3). Catalysed by guanine deaminase: 2.t00054 (EHI_151430).
Step 4: Xanthine <=> Urate. Reaction R02103 or R02107. No gene is listed for this step.

## Further reactions
- Acetaldehyde <=> Acetyl-CoA. Acetaldehyde + CoA + NAD+ <=> Acetyl-CoA + NADH + H+ (R00228, EC 1.2.1.10). Catalysed by acetaldehyde dehydrogenase / alcohol dehydrogenase: EHI_024240, 124.t00001 (EHI_150490), 22.t00022 (EHI_160940).
- Dolichyl phosphate <=> N-Acetyl-D-glucosaminyldiphosphodolichol. UDP-N-acetyl-alpha-D-glucosamine + Dolichyl phosphate <=> UMP + N-Acetyl-D-glucosaminyldiphosphodolichol (R05969, EC 2.7.8.15). Catalysed by UDP-N-acetylglucosamine--dolichyl-phosphate N-acetylglucosaminephosphotransferase: 142.t00005 (EHI_062840).
- N-Acetyl-D-glucosaminyldiphosphodolichol <=> N,N'-Chitobiosyldiphosphodolichol. UDP-N-acetyl-D-glucosamine + N-Acetyl-D-glucosaminyldiphosphodolichol <=> UDP + N,N'-Chitobiosyldiphosphodolichol (R05970, EC 2.4.1.141). Catalysed by beta-1,4-N-acetylglucosaminyltransferase: 21.t00050 (EHI_049660).
- N,N'-Chitobiosyldiphosphodolichol <=> (GlcNAc)2 (Man)1 (PP-Dol)1. GDP-D-mannose + N,N'-Chitobiosyldiphosphodolichol <=> GDP + G00003 (R05972, EC 2.4.1.142). Catalysed by beta-1,4-mannosyltransferase: 192.t00014 (EHI_028950).
- (GlcNAc)2 (Man)1 (PP-Dol)1 <=> (GlcNAc)2 (Man)2 (PP-Dol)1. GDP-D-mannose + G00003 <=> GDP + G00004 (R05973, EC 2.4.1.132). Catalysed by alpha-1,3/alpha-1,6-mannosyltransferase: 90.t00023 (EHI_001990), EHI_162230.
- (GlcNAc)2 (Man)2 (PP-Dol)1 <=> (GlcNAc)2 (Man)3 (PP-Dol)1. GDP-D-mannose + G00004 <=> GDP + G00005 (R06238, EC 2.4.1.257). Catalysed by alpha-1,3/alpha-1,6-mannosyltransferase: 90.t00023, EHI_162230.
- (GlcNAc)2 (Man)3 (PP-Dol)1 <=> (GlcNAc)2 (Man)4 (PP-Dol)1. G00005 + GDP-D-mannose <=> G10526 + GDP (R06127, EC 2.4.1.131). Catalysed by alpha-1,2-mannosyltransferase: 3.t00023 (EHI_093950).
- (GlcNAc)2 (Man)4 (PP-Dol)1 <=> (GlcNAc)2 (Man)5 (PP-Dol)1. G10526 + GDP-D-mannose <=> G00006 + GDP (R06128, EC 2.4.1.131). Catalysed by alpha-1,2-mannosyltransferase: 3.t00023.
- Pyruvate <=> Phosphoenolpyruvate. ATP + Pyruvate + Orthophosphate <=> AMP + Phosphoenolpyruvate + Diphosphate (R00206, EC 2.7.9.1). Catalysed by pyruvate, orthophosphate dikinase: 3.t00080 (EHI_009530).
- Oxaloacetate <=> (S)-Malate. (S)-Malate + NAD+ <=> Oxaloacetate + NADH + H+ (R00342, EC 1.1.1.37). Catalysed by malate dehydrogenase: 195.t00006 (EHI_030810), 24.t00003 (EHI_152670); malate dehydrogenase: 8.t00059 (EHI_067860).
- 2-Oxoglutarate <=> L-Glutamate. L-Glutamate + NADP+ + H2O <=> 2-Oxoglutarate + Ammonia + NADPH + H+ (R00248, EC 1.4.1.13). Catalysed by glutamate synthase (NADPH) small chain: 5.t00071 (EHI_110520).
- 5'-Methylthioadenosine <=> 5-Methylthio-D-ribose. 5'-Methylthioadenosine + H2O <=> Adenine + 5-Methylthio-D-ribose (R01401, EC 3.2.2.9). Catalysed by adenosylhomocysteine nucleosidase: 91.t00029 (EHI_000720).
- Isopentenyl diphosphate <=> Dimethylallyl diphosphate (R01123, EC 5.3.3.2). Catalysed by isopentenyl-diphosphate Delta-isomerase: 46.t00025 (EHI_194410).
- 3-Methyl-2-oxobutanoic acid <=> L-Valine. L-Valine + 2-Oxoglutarate <=> 3-Methyl-2-oxobutanoic acid + L-Glutamate (R01214, EC 2.6.1.42). Catalysed by branched-chain amino acid aminotransferase: 6.t00097 (EHI_152310).
- (S)-3-Methyl-2-oxopentanoic acid <=> L-Isoleucine. L-Isoleucine + 2-Oxoglutarate <=> (S)-3-Methyl-2-oxopentanoic acid + L-Glutamate (R02199, EC 2.6.1.42). Catalysed by branched-chain amino acid aminotransferase: 6.t00097.
- D-Glycerate <=> 2-Phospho-D-glycerate. D-Glycerate + ATP <=> 2-Phospho-D-glycerate + ADP (R08572, EC 2.7.1.165). Catalysed by glycerate 2-kinase: 250.t00007 (EHI_196910).
- alpha-D-Glucose 6-phosphate <=> beta-D-Glucose 6-phosphate (R02739, EC 5.3.1.9). Catalysed by glucose-6-phosphate isomerase: 209.t00016.
- L-Glutamate <=> L-Glutamyl-tRNA(Glu). tRNA(Glu) + L-Glutamate + ATP <=> L-Glutamyl-tRNA(Glu) + Diphosphate + AMP (R05578, EC 6.1.1.17). Catalysed by glutamyl-tRNA synthetase: 23.t00028 (EHI_155570).
- Uridine <=> alpha-D-Ribose 1-phosphate. Uridine + Orthophosphate <=> Uracil + alpha-D-Ribose 1-phosphate (R01876, EC 2.4.2.3). Catalysed by uridine phosphorylase: 41.t00034 (EHI_012720), 107.t00022 (EHI_048740), 30.t00010 (EHI_200080).
- Riboflavin <=> FMN. ATP + Riboflavin <=> ADP + FMN (R00549, EC 2.7.1.26). Catalysed by riboflavin kinase: 193.t00007 (EHI_033240).
- 1-Phosphatidyl-D-myo-inositol <=> (GlcNAc)1 (Ino-P)1. UDP-N-acetyl-D-glucosamine + 1-Phosphatidyl-D-myo-inositol <=> UDP + G00143 (R05916, EC 2.4.1.198). Catalysed by phosphatidylinositol N-acetylglucosaminyltransferase subunit A: 9.t00084 (EHI_105870); phosphatidylinositol N-acetylglucosaminyltransferase subunit H: 83.t00006 (EHI_005920); phosphatidylinositol N-acetylglucosaminyltransferase subunit C: 80.t00011 (EHI_031520); phosphatidylinositol N-acetylglucosaminyltransferase subunit Q: 32.t00039 (EHI_069120); phosphatidylinositol N-acetylglucosaminyltransferase subunit P: 465.t00003 (EHI_126130).
- (GlcNAc)1 (Ino-P)1 <=> (GlcN)1 (Ino-P)1. G00143 + H2O <=> G00144 + Acetate (R05917, EC 3.5.1.89). Catalysed by N-acetylglucosaminylphosphatidylinositol deacetylase: 52.t00009 (EHI_015270).
- (GlcN)1 (Ino-P)1 <=> (GlcN)1 (Ino(acyl)-P)1. G00144 + Palmitoyl-CoA <=> G00145 + CoA (R05918, EC 2.3.-.-). Catalysed by glucosaminylphosphatidylinositol acyltransferase: 63.t00007 (EHI_031230).
- (GlcN)1 (Ino(acyl)-P)1 <=> (GlcN)1 (Ino(acyl)-P)1 (Man)1. Dolichyl phosphate D-mannose + G00145 <=> Dolichyl phosphate + G00146 (R05919, EC 2.4.1.-). Catalysed by GPI mannosyltransferase 1 subunit M: 248.t00010 (EHI_029580), 118.t00023 (EHI_103330); GPI mannosyltransferase 1 subunit X: 399.t00002 (EHI_130880).
- (GlcN)1 (Ino(acyl)-P)1 (Man)1 <=> (GlcN)1 (Ino(acyl)-P)1 (Man)2. G00146 + Dolichyl phosphate D-mannose <=> G13128 + Dolichyl phosphate (R12350, EC 2.4.1.-). Catalysed by GPI mannosyltransferase 2: 61.t00010 (EHI_068330).
- (GlcN)1 (Ino(acyl)-P)1 (Man)3 (EtN)1 (P)1 <=> (GlcN)1 (Ino(acyl)-P)1 (Man)3 (EtN)2 (P)2. Phosphatidylethanolamine + G00149 <=> 1,2-Diacyl-sn-glycerol + G13044 (R08107, EC 2.7.-.-). Catalysed by GPI ethanolamine phosphate transferase 3 subunit O: 105.t00028 (EHI_107320).
- D-Glucuronate <=> L-Gulonate. L-Gulonate + NADP+ <=> D-Glucuronate + NADPH + H+ (R01481, EC 1.1.1.2). Catalysed by alcohol dehydrogenase (NADP+): 73.t00013 (EHI_039190), 34.t00053 (EHI_198760).
- D-Xylulose <=> D-Xylulose 5-phosphate. ATP + D-Xylulose <=> ADP + D-Xylulose 5-phosphate (R01639, EC 2.7.1.17). Catalysed by xylulokinase: 16.t00018 (EHI_012230).
- O-Succinyl-L-homoserine <=> L-Cystathionine. O-Succinyl-L-homoserine + L-Cysteine <=> L-Cystathionine + Succinate (R03260, EC 2.5.1.48). Catalysed by cystathionine gamma-synthase: 389.t00003 (EHI_142250), 132.t00018 (EHI_144610).
- Nicotinate D-ribonucleotide <=> Deamino-NAD+. ATP + Nicotinate D-ribonucleotide <=> Diphosphate + Deamino-NAD+ (R03005, EC 2.7.7.1, 2.7.7.18). Catalysed by nicotinamide mononucleotide adenylyltransferase: EHI_010950, 130.t00019 (EHI_084990).
- Deamino-NAD+ <=> NAD+. ATP + Deamino-NAD+ + L-Glutamine + H2O <=> AMP + Diphosphate + NAD+ + L-Glutamate (R00257, EC 6.3.5.1). Catalysed by NAD+ synthase (glutamine-hydrolysing): 131.t00025 (EHI_134830).
- L-Leucine <=> 4-Methyl-2-oxopentanoate. L-Leucine + 2-Oxoglutarate <=> 4-Methyl-2-oxopentanoate + L-Glutamate (R01090, EC 2.6.1.42). Catalysed by branched-chain amino acid aminotransferase: 6.t00097.
- D-Fructose 6-phosphate <=> D-Mannose 6-phosphate. D-Mannose 6-phosphate <=> D-Fructose 6-phosphate (R00772, EC 5.3.1.8). Catalysed by mannose-6-phosphate isomerase: 90.t00031 (EHI_162210).
- Oxaloacetate <=> L-Aspartate. L-Aspartate + 2-Oxoglutarate <=> Oxaloacetate + L-Glutamate (R00355, EC 2.6.1.1). Catalysed by aspartate aminotransferase: 83.t00021 (EHI_006080).
